Pathway: Nitrogen metabolism - Enterococcus faecalis V583
KEGG pathway efa00910
Organism: Enterococcus faecalis V583 (Prokaryotes > Bacteria > Bacilli > Enterococcus)
The steps and any description are KEGG's general ones. This genome's genes are matched to them by orthology.
Class: Metabolism > Energy metabolism

The biological process of the nitrogen cycle is a complex interplay among different microorganisms catalyzing different reactions, where nitrogen is found in various oxidation states ranging from +5 in nitrate to -3 in ammonia. The core nitrogen cycle involves four reduction pathways and two oxidation pathways. Nitrogen fixation is the process of reducing atmospheric molecular nitrogen to ammonia, a biologically useful reduced form incorporated into amino acids and other vital compounds. The ability of fixing atmospheric nitrogen by the nitrogenase enzyme complex is present in restricted prokaryotes (diazotrophs). The other reduction pathways are assimilatory nitrate reduction and dissimilatory nitrate reduction both for conversion to ammonia, and denitrification. Denitrification is a respiration in which nitrate or nitrite is reduced as a terminal electron acceptor under low oxygen or anoxic conditions, producing gaseous nitrogen compounds (N2, NO and N2O) to the atmosphere. The two oxidation pathways are nitrification and anaerobic ammonium oxidation (anammox). Nitrification is the oxidation of ammonia (NH3) with oxygen into nitrite followed by the oxidation of nitrite into nitrate. The first step is performed by ammonia-oxidizing microorganisms (e.g., Nitrosomonas and Nitrosococcus) and the second step by nitrite-oxidizing microorganisms (e.g., Nitrobacter). Anammox is a biochemical process of oxidizing ammonium (NH4+) into dinitrogen gas (N2) using nitrite as an electron acceptor. It occurs in the anammoxosome, a membrane bound compartment inside the cytoplasm, of anammox bacteria (e.g., Planctomycetes).

Reactions:
* Carbamoyl phosphate => Carbamate. ATP + Carbamate <=> ADP + Carbamoyl phosphate (R01395, EC 2.7.2.2). Catalysed by carbamate kinase: arcC-1 (EF0106), arcC-2 (EF0386), arcC-3 (EF0735), arcC-4 (EF2575).
* Ammonia => L-Glutamine. ATP + L-Glutamate + Ammonia <=> ADP + Orthophosphate + L-Glutamine (R00253, EC 6.3.1.2). Catalysed by glutamine synthetase: glnA (EF2159).
* L-Glutamate <=> Ammonia. L-Glutamate + NADP+ + H2O <=> 2-Oxoglutarate + Ammonia + NADPH + H+ (R00248, EC 1.4.1.13, 1.4.1.4). Catalysed by glutamate dehydrogenase (NADP+): gdhA (EF1415); glutamate synthase (NADPH) small chain: gltA (EF2560).
* L-Glutamine => L-Glutamate. 2 L-Glutamate + NADP+ <=> L-Glutamine + 2-Oxoglutarate + NADPH + H+ (R00114, EC 1.4.1.13). Catalysed by glutamate synthase (NADPH) small chain: gltA.
* CO2 => HCO3-. HCO3- + H+ <=> CO2 + H2O (R10092, EC 4.2.1.1). Catalysed by carbonic anhydrase: EF1711.
